One subsystem of azospira_genomic (mishakula-group/community_sampling), a genome-scale metabolic model of an organism or community that the file does not name: 5 reactions and 2 genes.
The model file names no subsystems; reactions are grouped by the subsystem or pathway that their identifiers have in BiGG, VMH, KEGG or MetaCyc, so a group may be only a fragment of its pathway.

- H2O0 [oryzae_c] + GTP0 [oryzae_c] + 0.01 oryzae_GTPCI_oryzae_c upper bound [fraction_reaction] -> 2 H+0 [oryzae_c] + Formate0 [oryzae_c] + 7,8-Dihydroneopterin 3'-triphosphate0 [oryzae_c]. GTP 7,8-8,9-dihydrolase (EC 3.5.4.16), encoded by oryzae_NC_016616_1_254857_255636 or oryzae_NC_016616_1_3776420_3777190.
- H2O0 [oryzae_c] + Formamidopyrimidine nucleoside triphosphate0 [oryzae_c] + 0.01 oryzae_rxn03419_oryzae_c0_oryzae_c upper bound [fraction_reaction] <-> H+0 [oryzae_c] + Formate0 [oryzae_c] + 2,5-Diaminopyrimidine nucleoside triphosphate0 [oryzae_c] + 0.01 oryzae_rxn03419_oryzae_c0_oryzae_c lower bound [fraction_reaction]. formamidopyrimidine nucleoside triphosphate amidohydrolase (EC 3.5.4.16), encoded by oryzae_NC_016616_1_254857_255636 or oryzae_NC_016616_1_3776420_3777190.
- 2,5-Diaminopyrimidine nucleoside triphosphate0 [oryzae_c] + 0.01 oryzae_r0777_oryzae_c upper bound [fraction_reaction] <-> 2,5-Diamino-6-(5'-triphosphoryl-3',4'-trihydroxy-2'-oxopentyl)- amino-4-oxopyrimidine0 [oryzae_c] + 0.01 oryzae_r0777_oryzae_c lower bound [fraction_reaction]. 2,5-Diaminopyrimidine nucleoside triphosphate mutase (EC 3.5.4.16), encoded by oryzae_NC_016616_1_254857_255636 or oryzae_NC_016616_1_3776420_3777190.
- 2,5-Diamino-6-(5'-triphosphoryl-3',4'-trihydroxy-2'-oxopentyl)- amino-4-oxopyrimidine0 [oryzae_c] + 0.01 oryzae_r0708_oryzae_c lower bound [fraction_reaction] -> H2O0 [oryzae_c] + 7,8-Dihydroneopterin 3'-triphosphate0 [oryzae_c]. 2-Amino-4-hydroxy-6-(erythro-1,2,3-trihydroxypropyl) dihydropteridine triphosphate hydrolase (EC 3.5.4.16), encoded by oryzae_NC_016616_1_254857_255636 or oryzae_NC_016616_1_3776420_3777190.
- H2O0 [oryzae_c] + GTP0 [oryzae_c] + 0.01 oryzae_rxn00302_oryzae_c0_oryzae_c upper bound [fraction_reaction] -> H+0 [oryzae_c] + Formamidopyrimidine nucleoside triphosphate0 [oryzae_c]. GTP 8,9-hydrolase (EC 3.5.4.16), encoded by oryzae_NC_016616_1_254857_255636 or oryzae_NC_016616_1_3776420_3777190.

Subsystem: 6-hydroxymethyl-dihydropterin diphosphate biosynthesis IV (Plasmodium)